Cofactor and Prosthetic Group Biosynthesis in an organism or community that the file does not name
Subsystem of Empty model structure (qLSLab/integrate), a genome-scale metabolic model of an organism or community that the file does not name. It holds 10 reactions and 11 genes.
The model file names no subsystems; reactions are grouped by the subsystem or pathway that their identifiers have in BiGG, VMH, KEGG or MetaCyc, so a group may be only a fragment of its pathway.

1. GCL, EC 6.3.2.2
   ATPc + cysteinec + glutamatec => ADPc + gammaglutamylcysteinec + Hc + Pic  (cytosol)
   Genes: G_ENSG00000001084 [HGNC:4311] and G_ENSG00000023909 [HGNC:4312]

2. GSS, EC 6.3.2.3
   ATPc + gammaglutamylcysteinec + glycinec => ADPc + GSHc + Hc + Pic  (cytosol)
   Genes: G_ENSG00000100983 [HGNC:4624]

3. cGSRnadph, EC 1.8.1.7
   GSSGc + Hc + NADPHc => 2 GSHc + NADPc  (cytosol)
   Genes: G_ENSG00000104687 [HGNC:4623]

4. FLAD1, EC 2.7.7.2
   ATPc + FMNc + Hc => FADc + Ppic  (cytosol)
   Genes: G_ENSG00000160688 [HGNC:24671] Closed in the default model.

5. cDHFR2, EC 1.5.1.3
   dihydrofolatec + Hc + NADPHc => NADPc + THFc  (cytosol)
   Genes: G_ENSG00000228716 [HGNC:2861]

6. Aspartate 1-decarboxylase, EC 4.1.1.11, 4.1.1.15
   aspartatec + Hc => bAlac + CO2c  (cytosol)
   Genes: G_ENSG00000128683 [HGNC:4092]

7. RFK, EC 2.7.1.26
   ATPc + riboflavinc => ADPc + FMNc + Hc  (cytosol)
   Genes: G_ENSG00000135002 [HGNC:30324] Closed in the default model.

8. Isopentenyl-diphosphate D-isomerase, EC 5.3.3.2
   isopentenylpPPc => Dimethylallyl diphosphate  (cytosol)
   Genes: G_ENSG00000067064 [HGNC:5387] or G_ENSG00000148377 [HGNC:23487]

9. Dimethylallyltranstransferase, EC 2.5.1.1
   Dimethylallyl diphosphate + isopentenylpPPc => Geranyl diphosphate + Ppic  (cytosol)
   Genes: G_ENSG00000152904 [HGNC:4249]

10. Geranyltranstransferase, EC 2.5.1.10
   Geranyl diphosphate + isopentenylpPPc => farnesylPPc + Ppic  (cytosol)
   Genes: G_ENSG00000152904 [HGNC:4249]